A KEGG organism pathway
Organism: Rhodococcus erythropolis BG43 (Prokaryotes > Bacteria > Actinomycetota > Rhodococcus)
Projected from a reference pathway through KEGG orthologs, so not all of it need apply to this organism.
Only part of this genome's gene assignments is listed here.

[Reaction sequence 1]
Step 1: Pyruvate + Thiamin diphosphate => 2-(alpha-Hydroxyethyl)thiamine diphosphate. Pyruvate + Thiamin diphosphate <=> 2-(alpha-Hydroxyethyl)thiamine diphosphate + CO2 (R00014, EC 1.2.4.1). Catalysed by pyruvate dehydrogenase E1 component: XU06_00285, XU06_17085.
Step 2: 2-(alpha-Hydroxyethyl)thiamine diphosphate + Enzyme N6-(lipoyl)lysine <=> [Dihydrolipoyllysine-residue acetyltransferase] S-acetyldihydrolipoyllysine + Thiamin diphosphate (R03270, EC 1.2.4.1). Catalysed by pyruvate dehydrogenase E1 component: XU06_00285, XU06_17085.
Step 3: [Dihydrolipoyllysine-residue acetyltransferase] S-acetyldihydrolipoyllysine <=> Acetyl-CoA + Enzyme N6-(dihydrolipoyl)lysine. Acetyl-CoA + Enzyme N6-(dihydrolipoyl)lysine <=> CoA + [Dihydrolipoyllysine-residue acetyltransferase] S-acetyldihydrolipoyllysine (R02569, EC 2.3.1.12). Catalysed by pyruvate dehydrogenase E2 component (dihydrolipoyllysine-residue acetyltransferase): XU06_16810, XU06_21790.
Alternative to steps 1-3: Pyruvate => Acetyl-CoA. Pyruvate + CoA + NAD+ <=> Acetyl-CoA + CO2 + NADH + H+ (R00209, EC 1.2.1.104). Catalysed by pyruvate dehydrogenase E1 component: XU06_00285, XU06_17085; dihydrolipoyl dehydrogenase: XU06_07550, XU06_21785, XU06_29005, XU06_29385; pyruvate dehydrogenase E2 component (dihydrolipoyllysine-residue acetyltransferase): XU06_16810, XU06_21790.
Step 4: Enzyme N6-(dihydrolipoyl)lysine <=> Enzyme N6-(lipoyl)lysine. Enzyme N6-(dihydrolipoyl)lysine + NAD+ <=> Enzyme N6-(lipoyl)lysine + NADH + H+ (R07618, EC 1.8.1.4). Catalysed by dihydrolipoyl dehydrogenase: XU06_07550, XU06_21785, XU06_29005, XU06_29385.

[Reaction sequence 2]
Step 1: Acetyl-CoA <=> Acetyl phosphate. Acetyl-CoA + Orthophosphate <=> CoA + Acetyl phosphate (R00230, EC 2.3.1.8). Catalysed by phosphate acetyltransferase: XU06_07220.
Step 2: Acetyl phosphate <=> Acetate. ATP + Acetate <=> ADP + Acetyl phosphate (R00315, EC 2.7.2.1). Catalysed by acetate kinase: XU06_07225.

[Reaction sequence 3]
Step 1: Phosphoenolpyruvate + CO2 => Oxaloacetate. Orthophosphate + Oxaloacetate <=> H2O + Phosphoenolpyruvate + CO2 (R00345, EC 4.1.1.31). Catalysed by phosphoenolpyruvate carboxylase: XU06_14105.
Step 2: Oxaloacetate <=> (S)-Malate. (S)-Malate + NAD+ <=> Oxaloacetate + NADH + H+ (R00342, EC 1.1.1.37). Catalysed by malate dehydrogenase: XU06_13620.

[Further reactions]
Phosphoenolpyruvate => Pyruvate. ATP + Pyruvate <=> ADP + Phosphoenolpyruvate (R00200, EC 2.7.1.40). Catalysed by pyruvate kinase: XU06_15640.
Acetyl phosphate => Acetate. Acetyl phosphate + H2O <=> Acetate + Orthophosphate (R00317, EC 3.6.1.7). Catalysed by acylphosphatase: XU06_11640.
Acetate <=> Acetyl adenylate. ATP + Acetate <=> Diphosphate + Acetyl adenylate (R00316, EC 6.2.1.1). Catalysed by acetyl-CoA synthetase: XU06_02590, XU06_11915, XU06_27680.
Acetyl adenylate <=> Acetyl-CoA. Acetyl adenylate + CoA <=> AMP + Acetyl-CoA (R00236, EC 6.2.1.1). Catalysed by acetyl-CoA synthetase: XU06_02590, XU06_11915, XU06_27680.
Acetyl-CoA => Acetoacetyl-CoA. 2 Acetyl-CoA <=> CoA + Acetoacetyl-CoA (R00238, EC 2.3.1.16, 2.3.1.9). Catalysed by acetyl-CoA C-acetyltransferase: XU06_01050, XU06_02065, XU06_02165, XU06_04200, XU06_04365, XU06_04390, XU06_05325, XU06_05760, XU06_18240, XU06_20135, XU06_20555, XU06_21305, XU06_21310, XU06_24605, XU06_24945, XU06_25060, XU06_25480, XU06_26395.
Acetyl-CoA => (S)-Malate. (S)-Malate + CoA <=> Acetyl-CoA + H2O + Glyoxylate (R00472, EC 2.3.3.9). Catalysed by malate synthase: XU06_15030.
(S)-Malate <=> Pyruvate. (S)-Malate + NAD+ <=> Pyruvate + CO2 + NADH + H+ (R00214, EC 1.1.1.38). Catalysed by malate dehydrogenase (oxaloacetate-decarboxylating): XU06_19450.
Pyruvate => Oxaloacetate. ATP + Pyruvate + HCO3- <=> ADP + Orthophosphate + Oxaloacetate (R00344, EC 6.4.1.1). Catalysed by pyruvate carboxylase: XU06_11595.
Pyruvate => Acetate. Pyruvate + Ubiquinone + H2O <=> Acetate + Ubiquinol + CO2 (R03145, EC 1.2.5.1). Catalysed by pyruvate dehydrogenase (quinone): XU06_16370, XU06_31675.
Acetate <=> Acetyl-CoA. Succinyl-CoA + Acetate <=> Acetyl-CoA + Succinate (R10343, EC 2.8.3.18). Catalysed by succinyl-CoA:acetate CoA-transferase: XU06_26980.
Acetyl-CoA => Malonyl-CoA. ATP + Acetyl-CoA + HCO3- <=> ADP + Orthophosphate + Malonyl-CoA (R00742, EC 6.4.1.2). Catalysed by acetyl-CoA/propionyl-CoA/long-chain acyl-CoA carboxylase, biotin carboxylase, biotin carboxyl carrier protein: XU06_05930, XU06_10350; acetyl-CoA/propionyl-CoA carboxylase carboxyl transferase subunit: XU06_17110.
Acetyl-CoA => alpha-Isopropylmalate. alpha-Isopropylmalate + CoA <=> Acetyl-CoA + 3-Methyl-2-oxobutanoic acid + H2O (R01213, EC 2.3.3.13). Catalysed by 2-isopropylmalate synthase: XU06_02215, XU06_05095.
Phosphoenolpyruvate => Pyruvate. Nucleoside triphosphate + Pyruvate <=> NDP + Phosphoenolpyruvate (R02320, EC 2.7.1.40). Catalysed by pyruvate kinase: XU06_15640.
Oxaloacetate <=> Phosphoenolpyruvate. GTP + Oxaloacetate <=> GDP + Phosphoenolpyruvate + CO2 (R00431, EC 4.1.1.32). Catalysed by phosphoenolpyruvate carboxykinase (GTP): XU06_05185.
Oxaloacetate <=> Phosphoenolpyruvate. ITP + Oxaloacetate <=> IDP + Phosphoenolpyruvate + CO2 (R00726, EC 4.1.1.32). Catalysed by phosphoenolpyruvate carboxykinase (GTP): XU06_05185.
(S)-Malate <=> Fumarate. (S)-Malate <=> Fumarate + H2O (R01082, EC 4.2.1.2). Catalysed by fumarate hydratase, class I: XU06_19830; fumarate hydratase, class II: aspA (XU06_19995).
(S)-Malate <=> Oxaloacetate. (S)-Malate + FAD <=> Oxaloacetate + FADH2 (R01257, EC 1.1.5.4). Catalysed by malate dehydrogenase (quinone): XU06_12145.
(S)-Lactate => Acetate. (S)-Lactate + Oxygen <=> Acetate + CO2 + H2O (R00319, EC 1.13.12.4). Catalysed by lactate 2-monooxygenase: XU06_01345, XU06_29405.
(S)-Lactate <=> Pyruvate. (S)-Lactate + NAD+ <=> Pyruvate + NADH + H+ (R00703, EC 1.1.1.27). Catalysed by L-lactate dehydrogenase: XU06_19865.
Ethanol <=> Acetaldehyde. Ethanol + NADP+ <=> Acetaldehyde + NADPH + H+ (R00746, EC 1.1.1.2). Catalysed by alcohol dehydrogenase (NADP+): XU06_07740.
Acetaldehyde <=> Acetyl-CoA. Acetaldehyde + CoA + NAD+ <=> Acetyl-CoA + NADH + H+ (R00228, EC 1.2.1.10). Catalysed by acetaldehyde dehydrogenase: XU06_03835, XU06_27795.
Acetaldehyde <=> Acetate. Acetaldehyde + NAD+ + H2O <=> Acetate + NADH + H+ (R00710, EC 1.2.1.3). Catalysed by aldehyde dehydrogenase (NAD+): XU06_02720, XU06_05240, XU06_15820, XU06_23795, XU06_29510.
Acetaldehyde <=> Acetate. Acetaldehyde + NADP+ + H2O <=> Acetate + NADPH + H+ (R00711, EC 1.2.1.-). Catalysed by aldehyde dehydrogenase: XU06_08920.
Ethanol <=> Acetaldehyde. Ethanol + NAD+ <=> Acetaldehyde + NADH + H+ (R00754, EC 1.1.1.1). Catalysed by S-(hydroxymethyl)glutathione dehydrogenase / alcohol dehydrogenase: XU06_17125; alcohol dehydrogenase, propanol-preferring: XU06_11420, XU06_27415.
(R)-S-Lactoylglutathione => (R)-Lactate. (R)-S-Lactoylglutathione + H2O <=> Glutathione + (R)-Lactate (R01736, EC 3.1.2.6). Catalysed by hydroxyacylglutathione hydrolase: XU06_13605, XU06_27925.

This pathway is Pyruvate metabolism - Rhodococcus erythropolis BG43.
KEGG pathway reb00620
Class: Metabolism > Carbohydrate metabolism

[Modules complete in this genome]
Phosphate acetyltransferase-acetate kinase pathway, acetyl-CoA => acetate (M00579)
CAM (Crassulacean acid metabolism), dark (M00168)
Pyruvate oxidation, pyruvate => acetyl-CoA (M00307)
